# Cardiolipin Biosynthesis CL(10:0/10:0/11:0/a-13:0) (SMP0175324, PW177016)

Organism: Homo sapiens
Category: Metabolite Pathway / Metabolic

## Summary
Cardiolipin (CL) is an important component of the inner mitochondrial membrane where it constitutes about 20% of the total lipid composition. It is essential for the optimal function of numerous enzymes that are involved in mitochondrial energy metabolism (Wikipedia). Cardiolipin biosynthesis occurs mainly in the mitochondria, but there also exists an alternative synthesis route for CDP-diacylglycerol that takes place in the endoplasmic reticulum. This second route may supplement this pathway. All membrane-localized enzymes are coloured dark green in the image. First, dihydroxyacetone phosphate (or glycerone phosphate) from glycolysis is used by the cytosolic enzyme glycerol-3-phosphate dehydrogenase [NAD(+)] to synthesize sn-glycerol 3-phosphate. Second, the mitochondrial outer membrane enzyme glycerol-3-phosphate acyltransferase esterifies an acyl-group to the sn-1 position of sn-glycerol 3-phosphate to form 1-acyl-sn-glycerol 3-phosphate (lysophosphatidic acid or LPA). Third, the enzyme 1-acyl-sn-glycerol-3-phosphate acyltransferase converts LPA into phosphatidic acid (PA or 1,2-diacyl-sn-glycerol 3-phosphate) by esterifying an acyl-group to the sn-2 position of the glycerol backbone. PA is then transferred to the inner mitochondrial membrane to continue cardiolipin synthesis. Fourth, magnesium-dependent phosphatidate cytidylyltransferase catalyzes the conversion of PA into CDP-diacylglycerol. Fifth, CDP-diacylglycerol--glycerol-3-phosphate 3-phosphatidyltransferase synthesizes phosphatidylglycerophosphate (PGP). Sixth, phosphatidylglycerophosphatase and protein-tyrosine phosphatase dephosphorylates PGP to form phosphatidylglycerol (PG). Last, cardiolipin synthase catalyzes the synthesis of cardiolipin by transferring a phosphatidyl group from a second CDP-diacylglycerol to PG. It requires a divalent metal cation cofactor.

## Reactions among these elements
1. Dihydroxyacetone phosphate + NADH => Glycerol 3-phosphate + NAD; catalysed by Glycerol-3-phosphate dehydrogenase [NAD(+)], cytoplasmic (GPD1)
2. Decanoyl-CoA + Glycerol 3-phosphate => Coenzyme A + LysoPA(10:0/0:0); catalysed by Glycerol-3-phosphate acyltransferase (GPAM), glycerol-3-phosphate acyltransferase
3. LysoPA(10:0/0:0) + Decanoyl-CoA => Coenzyme A + PA(10:0/10:0); catalysed by 1-Acyl-sn-glycerol-3-phosphate acyltransferase epsilon

## Proteins
Glycerol-3-phosphate dehydrogenase [NAD(+)], cytoplasmic (GPD1, P21695); 1-Acyl-sn-glycerol-3-phosphate acyltransferase epsilon (AGPAT5, Q9NUQ2); Phosphatidate cytidylyltransferase 2 (CDS2, O95674); CDP-diacylglycerol--glycerol-3-phosphate 3-phosphatidyltransferase, mitochondrial (PGS1, Q32NB8); Phosphatidylglycerophosphatase and protein-tyrosine phosphatase 1 (PTPMT1, Q8WUK0); Cardiolipin synthase (CRLS1, Q9UJA2); Glycerol-3-phosphate acyltransferase

## Genes in the diagram
GPAM

## Metabolites
CDP-DG(10:0/10:0); Coenzyme A; Cytidine monophosphate; Cytidine triphosphate; Decanoyl-CoA; Dihydroxyacetone phosphate; Glycerol 3-phosphate; Hydrogen Ion; LysoPA(10:0/0:0); NAD; NADH; PA(10:0/10:0); PG(16:0/16:0); PGP(10:0/10:0); Phosphate; Pyrophosphate; Water

## References
PMID 16678169, PMID 21173190, PMID 22409430, PMID 18238778, PMID 16460752, PMID 24549054, PMID 7772607, PMID 14702039, PMID 17974005